One subsystem of Path2Models BMID000000141262, a genome-scale metabolic model of Zymomonas mobilis subsp. mobilis (strain ATCC 31821 / ZM4 / CP4): 9 reactions and 5 genes.
The model assigns no subsystems; reactions are grouped by the KEGG pathway of their KEGG reaction, so a group may be only a fragment of its pathway. Arrows are two-way because the pipeline did not curate directions.

reaction | equation | compartment | EC | gene rule | PMID
Pyridoxamine:oxygen oxidoreductase (deaminating) | H2O + dioxygen + pyridoxaminium(1+) <-> NH4(+) + hydrogen peroxide + pyridoxal | intracellular | 1.4.3.5 | ZMO0851 | -
Pyridoxamine-5'-phosphate:oxygen oxidoreductase (deaminating) | H2O + pyridoxamine 5'-phosphate(1-) + dioxygen <-> NH4(+) + pyridoxal 5'-phosphate + hydrogen peroxide | intracellular | 1.4.3.5 | ZMO0851 | -
Pyridoxine 5-phosphate:oxygen oxidoreductase | dioxygen + pyridoxine 5'-phosphate(2-) <-> pyridoxal 5'-phosphate + hydrogen peroxide | intracellular | 1.4.3.5 | ZMO0851 | -
Pyridoxine:oxygen oxidoreductase (deaminating) | dioxygen + pyridoxine <-> hydrogen peroxide + pyridoxal | intracellular | 1.1.3.12, 1.4.3.5 | ZMO0851 | -
Pyridoxine:NADP+ 4-oxidoreductase | H(+) + pyridoxal + NADPH <-> pyridoxine + NADP(+) | intracellular | 1.1.1.65 | ZMO0851 | -
NAD-dependent threonine 4-phosphate dehydrogenase | 2 H(+) + NADH(2-) + (2S)-2-amino-3-oxo-4-(phosphonatooxy)butanoate <-> 4-(phosphonooxy)-L-threonine + NAD(+) | intracellular | 1.1.1.262 | ZMO1313 | -
O-Phospho-4-hydroxy-L-threonine phospho-lyase (adding water) | H2O + 4-(phosphonooxy)-L-threonine <-> 4-hydroxy-L-threonine + phosphate | intracellular | 4.2.3.1 | ZMO1891 | -
O-Phospho-4-hydroxy-L-threonine:2-oxoglutarate aminotransferase | 2-oxoglutarate + 4-(phosphonooxy)-L-threonine <-> (R)-3-hydroxy-2-oxo-4-(phosphonatoooxy)butanoate + L-glutamate | intracellular | 2.6.1.52 | ZMO1684 | -
pyridoxine 5'-phosphate synthase | H(+) + 2 H2O + pyridoxine 5'-phosphate(2-) + phosphate <-> 3-ammonio-2-oxopropyl phosphate(1-) + 1-deoxy-D-xylulose 5-phosphate(2-) | intracellular | 2.6.99.2 | ZMO1708 | -

Genes: ZMO0851, ZMO1891, ZMO1313, ZMO1684, ZMO1708

Subsystem: Vitamin B6 metabolism